485.9947 (emmamglass/PATHGENN): Exchange and demand reactions
Organism: Neisseria gonorrhoeae
46 reactions.

Boundary reactions, extracellular, both ways: L-Valine; Nicotinamide; PAN; Pyridoxol; L-Arginine; Ca2+; Cl-; L-Methionine; Mn2+; L-Proline; L-Threonine; Fe2+; L-Tyrosine; Riboflavin; L-Leucine; Na+; Mg; L-Lysine; Phosphate; Folate; K+; L-Isoleucine; H2O; L-Histidine; L-Cysteine; Co2+; L-Tryptophan; BIOT; L-Alanine; L-Asparagine; L-Aspartate; L-Glutamine; L-Glutamate; Glycine; L-Phenylalanine; L-Serine; D-Glucose; HYXN; Cytosine.

Boundary reactions, cytosol, both ways: Oxalosuccinate; Tetrathionate; Orotate; Sulfite; Sulfate; N2.

Boundary reactions, cytosol, leaves the system: Biomass.